Alternate Carbon and Nitrogen source, Amines and Polyamines Metabolism in an organism or community that the file does not name
Subsystem of SRR9222152.asm1 (Gibbons-Lab/2021_microbiome_course_data), a genome-scale metabolic model of an organism or community that the file does not name. It holds 6 reactions and 2 genes.
The model file names no subsystems; reactions are grouped by the subsystem or pathway that their identifiers have in BiGG, VMH, KEGG or MetaCyc, so a group may be only a fragment of its pathway.

1. Betaine-aldehyde dehydrogenase, EC 1.2.1.8
   Betaine aldehyde + H2O + Nicotinamide adenine dinucleotide phosphate → Glycine betaine + 2 H+ + Nicotinamide adenine dinucleotide phosphate - reduced  (cytosol)
   Genes: k141_1319_325

2. CHOLINE-SULFATASE-RXN, EC 3.1.6.6
   Choline sulfate + H2O → Choline + H+ + Sulfate  (cytosol)
   Genes: k141_1799_30

3. Carnitine 3 dehydrogenase
   L-Carnitine + Nicotinamide adenine dinucleotide → 3 dehydrocarnitine + H+ + Nicotinamide adenine dinucleotide - reduced  (cytosol)

4. 3 oxoacid CoA transferase  Succinyl CoA dehydrocarnitine
   3 dehydrocarnitine + Succinyl-CoA → 3 dehydrocarnitine coenzyme A + Succinate  (cytosol)

5. Glycine betaine CoA C acetyltransferase
   Coenzyme A + 3 dehydrocarnitine coenzyme A ⇌ Acetyl-CoA + Glycine betaine coenzyme A  (cytosol)

6. Glycine betaine CoA thioesterase
   Glycine betaine coenzyme A + H2O → Coenzyme A + Glycine betaine + H+  (cytosol)